AGORA2 Cutibacterium acnes SK187: Fatty acid oxidation
Organism: Cutibacterium acnes SK187
4 reactions and 5 genes.

reaction | equation | compartment | EC | gene rule | PMID
ACAH: O-Acylcarnitine acylhydrolase | H2O + O-Acylcarnitine ⇌ R total + L-Carnitine + H+ | cytosol | - | WP_002518421.1 | -
ACCOAC: Acetyl Coenzyme A Carboxylase | Acetyl-CoA + ATP + Bicarbonate → ADP + H+ + Malonyl-CoA + phosphate | cytosol | 6.4.1.2 | WP_002517793.1 | -
MCOATA: Malonyl Coenzyme A-Acp Transacylase | acyl carrier protein + Malonyl-CoA ⇌ CoA + Malonyl-[acyl-carrier protein] | cytosol | 2.3.1.85 | HMPREF1034_RS06160 | -
ACOATA: Acetyl Coenzyme A Acp Transacylase | acyl carrier protein + Acetyl-CoA ⇌ Acetyl-ACP + CoA | cytosol | 2.3.1.38 | HMPREF1034_RS06165 and HMPREF1034_RS06175 | -

Genes: WP_002518421.1, WP_002517793.1, HMPREF1034_RS06165, HMPREF1034_RS06175, HMPREF1034_RS06160